SRR9205884.asm1 (Gibbons-Lab/2021_microbiome_course_data): Fructose and mannose metabolism
Organism: an organism or community that the file does not name
7 reactions and 7 genes.
The model file names no subsystems; reactions are grouped by the subsystem or pathway that their identifiers have in BiGG, VMH, KEGG or MetaCyc, so a group may be only a fragment of its pathway.

- ATP + D-Galactose => ADP + D-Galactose 6-phosphate + H+ in the cytosol. A6PAG, no gene assigned.
- CTP + D-Fructose 6-phosphate => CDP + D-Fructose 1,6-bisphosphate + H+ in the cytosol. CD6P, encoded by k141_63_143.
- D-Fructose 1-phosphate <=> Dihydroxyacetone phosphate + D-Glyceraldehyde in the cytosol. D Fructose 1 phosphate D glyceraldehyde 3 phosphate lyase (EC 4.1.2.13), encoded by k141_29_5.
- D-Fructose 6-phosphate + ITP => D-Fructose 1,6-bisphosphate + H+ + IDP in the cytosol. ID6P, encoded by k141_63_143.
- GTP + H+ + D-Mannose 1-phosphate => GDP-D-mannose + Diphosphate in the cytosol. Mannose 1 phosphate guanylyltransferase (EC 2.7.7.13), encoded by k141_43_74 or k141_49_62 or k141_63_220.
- Nicotinamide adenine dinucleotide + D-Sorbitol => D-Fructose + H+ + Nicotinamide adenine dinucleotide - reduced in the cytosol. D sorbitol dehydrogenase  D fructose producing (EC 1.1.1.14, 1.1.1.15), encoded by k141_25_277 or k141_30_83.
- D-Fructose 6-phosphate + UTP => D-Fructose 1,6-bisphosphate + H+ + UDP in the cytosol. UTP:D-fructose-6-phosphate 1-phosphotransferase EC:2.7.1.11, encoded by k141_63_143.